One subsystem of BC (cumbof/muODE), a genome-scale metabolic model of an organism or community that the file does not name: 114 reactions and 11 genes.

- ATP + CoA + Butyrate → H+ + AMP + PPi + Butyryl-CoA in the cytosol. Butanoate:CoA ligase (AMP-forming) (EC 6.2.1.2, 6.2.1.3), encoded by CP022412_2_1114 or CP022412_2_421 or CP022412_2_980.
- ATP + CoA + Palmitate → H+ + AMP + PPi + Palmitoyl-CoA in the cytosol. Palmitate:CoA ligase (AMP-forming) (EC 6.2.1.2, 6.2.1.3), encoded by CP022412_2_1114 or CP022412_2_421 or CP022412_2_980.
- ATP + CoA + fa1 → AMP + PPi + fa1coa in the cytosol. FACOAL140(ISO) (EC 6.2.1.2, 6.2.1.3), encoded by CP022412_2_1114 or CP022412_2_421 or CP022412_2_980.
- ATP + CoA + fa4 → AMP + PPi + fa4coa in the cytosol. FACOAL150(anteiso) (EC 6.2.1.2, 6.2.1.3), encoded by CP022412_2_1114 or CP022412_2_421 or CP022412_2_980.
- ATP + CoA + fa3 → AMP + PPi + fa3coa in the cytosol. FACOAL150(ISO) (EC 6.2.1.2, 6.2.1.3), encoded by CP022412_2_1114 or CP022412_2_421 or CP022412_2_980.
- ATP + CoA + fa6 → AMP + PPi + fa6coa in the cytosol. FACOAL160(ISO) (EC 6.2.1.2, 6.2.1.3), encoded by CP022412_2_1114 or CP022412_2_421 or CP022412_2_980.
- ATP + CoA + fa12 → AMP + PPi + fa12coa in the cytosol. FACOAL170(anteiso) (EC 6.2.1.2, 6.2.1.3), encoded by CP022412_2_1114 or CP022412_2_421 or CP022412_2_980.
- ATP + CoA + fa11 → AMP + PPi + fa11coa in the cytosol. FACOAL170(ISO) (EC 6.2.1.2, 6.2.1.3), encoded by CP022412_2_1114 or CP022412_2_421 or CP022412_2_980.
- H+ + NADH + (2E)-Dodecenoyl-[acp] → NAD + Dodecanoyl-ACP in the cytosol. Dodecanoyl-[acyl-carrier protein]:malonyl-CoA C-acyltransferase(decarboxylating, oxoacyl- and enoyl-reducing) (EC 2.3.1.85, 2.3.1.86), encoded by CP022412_2_1114 or CP022412_2_3154 or CP022412_2_421 or CP022412_2_980.
- H+ + Dodecanoyl-ACP + Malonyl-acyl-carrierprotein- → CO2 + 3-oxotetradecanoyl-acp + ACP in the cytosol. dodecanoyl-[acyl-carrier-protein]:malonyl-[acyl-carrier-protein] C-acyltransferase (decarboxylating) (EC 2.3.1.85, 2.3.1.86), encoded by CP022412_2_1114 or CP022412_2_1161 or CP022412_2_2322 or CP022412_2_421 or CP022412_2_848 or CP022412_2_980.
- NADP + HMA ⇌ H+ + NADPH + 3-oxotetradecanoyl-acp in the cytosol. (3R)-3-Hydroxytetradecanoyl-[acyl-carrier-protein]:NADP+ oxidoreductase (EC 2.3.1.85, 2.3.1.86), encoded by CP022412_2_1114 or CP022412_2_1131 or CP022412_2_421 or CP022412_2_980.
- H2O + Dodecanoyl-ACP → H+ + ACP + ddca in the cytosol. Dodecanoyl-[acyl-carrier-protein] hydrolase (EC 3.1.2.21), encoded by CP022412_2_2307 or CP022412_2_234.
- ATP + CoA + ddca → H+ + AMP + PPi + Lauroyl-CoA in the cytosol. acyl-coenzyme A ligase (EC 6.2.1.2, 6.2.1.3), encoded by CP022412_2_1114 or CP022412_2_421 or CP022412_2_980.
- (R)-3-Hydroxybutanoyl-[acyl-carrier protein] → H2O + But-2-enoyl-[acyl-carrier protein] in the cytosol. (3R)-3-Hydroxybutanoyl-[acyl-carrier-protein] hydro-lyase (EC 4.2.1.59), encoded by CP022412_2_1436.
- H+ + NADH + But-2-enoyl-[acyl-carrier protein] → NAD + Butyryl-ACP in the cytosol. Butyryl-[acyl-carrier protein]:malonyl-CoA C-acyltransferase(decarboxylating, oxoacyl- and enoyl-reducing) (EC 2.3.1.85, 2.3.1.86), encoded by CP022412_2_1114 or CP022412_2_3154 or CP022412_2_421 or CP022412_2_980.
- H+ + Butyryl-ACP + Malonyl-acyl-carrierprotein- → CO2 + 3-Oxohexanoyl-[acp] + ACP in the cytosol. butyryl-[acyl-carrier protein]:malonyl-[acyl-carrier-protein] C-acyltransferase (decarboxylating) (EC 2.3.1.85, 2.3.1.86), encoded by CP022412_2_1114 or CP022412_2_1161 or CP022412_2_2322 or CP022412_2_421 or CP022412_2_848 or CP022412_2_980.
- NADP + D-3-Hydroxyhexanoyl-[acp] ⇌ H+ + NADPH + 3-Oxohexanoyl-[acp] in the cytosol. (3R)-3-Hydroxyhexanoyl-[acyl-carrier-protein]:NADP+ oxidoreductase (EC 2.3.1.85, 2.3.1.86), encoded by CP022412_2_1114 or CP022412_2_1131 or CP022412_2_421 or CP022412_2_980.
- (R)-3-Hydroxyacyl-[acyl-carrier protein] ⇌ H2O + But-2-enoyl-[acyl-carrier protein] in the cytosol. 3-hydroxyacyl-[acyl-carrier-protein] dehydratase (n-C4:0) (EC 4.2.1.59), encoded by CP022412_2_1436.
- D-3-Hydroxyhexanoyl-[acp] ⇌ H2O + (2E)-Hexenoyl-[acp] in the cytosol. (3R)-3-Hydroxybutanoyl-[acyl-carrier-protein] hydro-lyase (EC 2.3.1.85, 2.3.1.86), encoded by CP022412_2_1114 or CP022412_2_1436 or CP022412_2_421 or CP022412_2_980.
- H+ + NADH + (2E)-Hexenoyl-[acp] → NAD + Hexanoyl-ACP in the cytosol. Hexanoyl-[acyl-carrier protein]:malonyl-CoA C-acyltransferase(decarboxylating, oxoacyl- and enoyl-reducing) (EC 2.3.1.85, 2.3.1.86), encoded by CP022412_2_1114 or CP022412_2_3154 or CP022412_2_421 or CP022412_2_980.
- H+ + Hexanoyl-ACP + Malonyl-acyl-carrierprotein- → CO2 + 3-oxooctanoyl-acp + ACP in the cytosol. hexanoyl-[acyl-carrier protein]:malonyl-[acyl-carrier-protein] C-acyltransferase (decarboxylating) (EC 2.3.1.85, 2.3.1.86), encoded by CP022412_2_1114 or CP022412_2_1161 or CP022412_2_2322 or CP022412_2_421 or CP022412_2_848 or CP022412_2_980.
- NADP + (R)-3-Hydroxyoctanoyl-[acyl-carrier protein] ⇌ H+ + NADPH + 3-oxooctanoyl-acp in the cytosol. (3R)-3-Hydroxyoctanoyl-[acyl-carrier-protein]:NADP+ oxidoreductase (EC 2.3.1.85, 2.3.1.86), encoded by CP022412_2_1114 or CP022412_2_1131 or CP022412_2_421 or CP022412_2_980.
- R-3-hydroxypalmitoyl-acyl-carrierprotein- ⇌ H2O + (2E)-Hexadecenoyl-[acp] in the cytosol. (3R)-3-Hydroxypalmitoyl-[acyl-carrier-protein] hydro-lyase (EC 2.3.1.85, 2.3.1.86), encoded by CP022412_2_1114 or CP022412_2_1436 or CP022412_2_421 or CP022412_2_980.
- H+ + NADH + (2E)-Hexadecenoyl-[acp] → NAD + hexadecanoyl-acp in the cytosol. Hexadecanoyl-[acyl-carrier protein]:malonyl-CoA C-acyltransferase(decarboxylating, oxoacyl- and enoyl-reducing) (EC 2.3.1.85, 2.3.1.86), encoded by CP022412_2_1114 or CP022412_2_3154 or CP022412_2_421 or CP022412_2_980.
- H+ + NADH + (2E)-Hexadecenoyl-[acp] → NAD + Palmitoyl-ACP in the cytosol. trans hexadecenoyl-[acp] reductase (EC 1.3.1.9), encoded by CP022412_2_3154.
- H+ + Malonyl-acyl-carrierprotein- + Palmitoyl-ACP → CO2 + ACP + 3-Oxooctadecanoyl-[acyl-carrier protein] in the cytosol. 3-oxoacyl-[acyl-carrier-protein] synthase (n-C18:0) (EC 2.3.1.179, 2.3.1.41), encoded by CP022412_2_848.
- H+ + NADPH + 3-Oxooctadecanoyl-[acyl-carrier protein] ⇌ NADP + R-3-Hydroxyoctadecanoyl-acyl-carrierprotein- in the cytosol. 3-oxoacyl-[acyl-carrier-protein] reductase (n-C18:0) (EC 1.1.1.100), encoded by CP022412_2_1131.
- R-3-Hydroxyoctadecanoyl-acyl-carrierprotein- → H2O + trans-octadec-2-enoyl-[acyl-carrier protein] in the cytosol. 3-hydroxyacyl-[acyl-carrier-protein] dehydratase (n-C18:0) (EC 4.2.1.59), encoded by CP022412_2_1436.
- (R)-3-Hydroxyoctanoyl-[acyl-carrier protein] → H2O + (2E)-Octenoyl-[acp] in the cytosol. (3R)-3-Hydroxybutanoyl-[acyl-carrier-protein] hydro-lyase (EC 2.3.1.85, 2.3.1.86), encoded by CP022412_2_1114 or CP022412_2_1436 or CP022412_2_421 or CP022412_2_980.
- H+ + NADH + (2E)-Octenoyl-[acp] → NAD + Octanoyl-ACP in the cytosol. Octanoyl-[acyl-carrier protein]:malonyl-CoA C-acyltransferase(decarboxylating, oxoacyl- and enoyl-reducing) (EC 2.3.1.85, 2.3.1.86), encoded by CP022412_2_1114 or CP022412_2_3154 or CP022412_2_421 or CP022412_2_980.
- H+ + Octanoyl-ACP + Malonyl-acyl-carrierprotein- → CO2 + 3-oxodecanoyl-acp + ACP in the cytosol. Octanoyl-[acyl-carrier protein]:malonyl-[acyl-carrier-protein] C-acyltransferase (decarboxylating) (EC 2.3.1.85, 2.3.1.86), encoded by CP022412_2_1114 or CP022412_2_1161 or CP022412_2_2322 or CP022412_2_421 or CP022412_2_848 or CP022412_2_980.
- H+ + NADPH + 3-oxodecanoyl-acp → NADP + (R)-3-Hydroxydecanoyl-[acyl-carrier protein] in the cytosol. (3R)-3-Hydroxydecanoyl-[acyl-carrier-protein]:NADP+ oxidoreductase (EC 2.3.1.85, 2.3.1.86), encoded by CP022412_2_1114 or CP022412_2_1131 or CP022412_2_421 or CP022412_2_980.
- (R)-3-Hydroxydecanoyl-[acyl-carrier protein] ⇌ H2O + (2E)-Decenoyl-[acp] in the cytosol. (3R)-3-Hydroxybutanoyl-[acyl-carrier-protein] hydro-lyase (EC 2.3.1.85, 2.3.1.86), encoded by CP022412_2_1114 or CP022412_2_1436 or CP022412_2_421 or CP022412_2_980.
- H+ + NADH + (2E)-Decenoyl-[acp] → NAD + Decanoyl-ACP in the cytosol. Decanoyl-[acyl-carrier protein]:malonyl-CoA C-acyltransferase(decarboxylating, oxoacyl- and enoyl-reducing) (EC 2.3.1.85, 2.3.1.86), encoded by CP022412_2_1114 or CP022412_2_3154 or CP022412_2_421 or CP022412_2_980.
- H+ + Decanoyl-ACP + Malonyl-acyl-carrierprotein- → CO2 + 3-oxododecanoyl-acp + ACP in the cytosol. Decanoyl-[acyl-carrier protein]:malonyl-[acyl-carrier-protein] C-acyltransferase (decarboxylating) (EC 2.3.1.85, 2.3.1.86), encoded by CP022412_2_1114 or CP022412_2_1161 or CP022412_2_2322 or CP022412_2_421 or CP022412_2_848 or CP022412_2_980.
- NADP + D-3-Hydroxydodecanoyl-[acp] ⇌ H+ + NADPH + 3-oxododecanoyl-acp in the cytosol. (3R)-3-Hydroxydodecanoyl-[acyl-carrier-protein]:NADP+ oxidoreductase (EC 2.3.1.85, 2.3.1.86), encoded by CP022412_2_1114 or CP022412_2_1131 or CP022412_2_421 or CP022412_2_980.
- H2O + Decanoyl-ACP → H+ + ACP + Decanoate in the cytosol. fatty-acyl-ACP hydrolase (EC 3.1.2.14), no gene assigned.
- ATP + CoA + Decanoate → H+ + AMP + PPi + Decanoyl-CoA in the cytosol. fatty-acid--CoA ligase (decanoate), peroxisomal (EC 6.2.1.2, 6.2.1.3), encoded by CP022412_2_1114 or CP022412_2_421 or CP022412_2_980.
- H2O + Octanoyl-ACP → H+ + ACP + octanoate in the cytosol. fatty-acyl-ACP hydrolase (EC 3.1.2.14), no gene assigned.
- ATP + CoA + octanoate → H+ + AMP + PPi + Octanoyl-CoA in the cytosol. octanoyl-CoA ligase (EC 6.2.1.2, 6.2.1.3), encoded by CP022412_2_1114 or CP022412_2_421 or CP022412_2_980.
- HMA ⇌ H2O + (2E)-Tetradecenoyl-[acp] in the cytosol. (3R)-3-Hydroxypalmitoyl-[acyl-carrier-protein] hydro-lyase (EC 2.3.1.85, 2.3.1.86), encoded by CP022412_2_1114 or CP022412_2_1436 or CP022412_2_421 or CP022412_2_980.
- H+ + NADH + (2E)-Tetradecenoyl-[acp] → NAD + Myristoyl-ACP in the cytosol. Tetradecanoyl-[acyl-carrier protein]:malonyl-CoA C-acyltransferase(decarboxylating, oxoacyl- and enoyl-reducing) (EC 2.3.1.85, 2.3.1.86), encoded by CP022412_2_1114 or CP022412_2_3154 or CP022412_2_421 or CP022412_2_980.
- H+ + Myristoyl-ACP + Malonyl-acyl-carrierprotein- → CO2 + 3-oxohexadecanoyl-acp + ACP in the cytosol. Tetradecanoyl-[acyl-carrier protein]:malonyl-[acyl-carrier-protein] C-acyltransferase (decarboxylating) (EC 2.3.1.85, 2.3.1.86), encoded by CP022412_2_1114 or CP022412_2_1161 or CP022412_2_2322 or CP022412_2_421 or CP022412_2_848 or CP022412_2_980.
- NADP + R-3-hydroxypalmitoyl-acyl-carrierprotein- ⇌ H+ + NADPH + 3-oxohexadecanoyl-acp in the cytosol. (3R)-3-Hydroxypalmitoyl-[acyl-carrier-protein]:NADP+ oxidoreductase (EC 2.3.1.85, 2.3.1.86), encoded by CP022412_2_1114 or CP022412_2_1131 or CP022412_2_421 or CP022412_2_980.
- H2O + Myristoyl-ACP → H+ + ACP + Myristic acid in the cytosol. fatty-acyl-ACP hydrolase (EC 3.1.2.14), no gene assigned.
- ATP + CoA + Myristic acid → H+ + AMP + PPi + Myristoyl-CoA in the cytosol. acyl-coenzyme A ligase (EC 6.2.1.2, 6.2.1.3), encoded by CP022412_2_1114 or CP022412_2_421 or CP022412_2_980.
- NADP + (R)-3-Hydroxybutanoyl-[acyl-carrier protein] ⇌ H+ + NADPH + Acetoacetyl-ACP in the cytosol. (3R)-3-Hydroxybutanoyl-[acyl-carrier protein]:NADP+ oxidoreductase (EC 2.3.1.85, 2.3.1.86), encoded by CP022412_2_1114 or CP022412_2_1131 or CP022412_2_421 or CP022412_2_980.
- H+ + Malonyl-acyl-carrierprotein- + Acetyl-ACP → CO2 + Acetoacetyl-ACP + ACP in the cytosol. Acyl-[acyl-carrier-protein]:malonyl-[acyl-carrier-protein] C-acyltransferase (decarboxylating) (EC 2.3.1.85, 2.3.1.86), encoded by CP022412_2_1114 or CP022412_2_1161 or CP022412_2_2322 or CP022412_2_421 or CP022412_2_848 or CP022412_2_980.
- H+ + NADPH + 4-methyl-3-oxo-hexanoyl-ACP ⇌ NADP + 4-methyl-3-hydroxy-hexanoyl-ACP in the cytosol. 4-methyl-3-oxo-hexanoyl-ACP:NADP+ oxidoreductase (EC 1.1.1.100), encoded by CP022412_2_1131.
- H+ + NADPH + 6-methyl-3-oxo-octanoyl-ACP ⇌ NADP + 6-methyl-3-hydroxy-octanoyl-ACP in the cytosol. 6-methyl-3-oxo-octanoyl-ACP:NADP+ oxidoreductase (EC 1.1.1.100), encoded by CP022412_2_1131.
- H+ + NADPH + 8-methyl-3-oxo-decanoyl-ACP ⇌ NADP + 8-methyl-3-hydroxy-decanoyl-ACP in the cytosol. 8-methyl-3-oxo-decanoyl-ACP:NADP+ oxidoreductase (EC 1.1.1.100), encoded by CP022412_2_1131.
- H+ + NADPH + 10-methyl-3-oxo-dodecanoyl-ACP ⇌ NADP + 10-methyl-3-hydroxy-dodecanoyl-ACP in the cytosol. 10-methyl-3-oxo-dodecanoyl-ACP:NADP+ oxidoreductase (EC 1.1.1.100), encoded by CP022412_2_1131.
- H+ + NADPH + 12-methyl-3-oxo-tetra-decanoyl-ACP ⇌ NADP + 12-methyl-3-hydroxy-tetra-decanoyl-ACP in the cytosol. 12-methyl-3-oxo-tetra-decanoyl-ACP:NADP+ oxidoreductase (EC 1.1.1.100), encoded by CP022412_2_1131.
- H+ + NADPH + 14-methyl-3-oxo-hexa-decanoyl-ACP ⇌ NADP + 14-methyl-3-hydroxy-hexa-decanoyl-ACP in the cytosol. 14-methyl-3-oxo-hexa-decanoyl-ACP:NADP+ oxidoreductase (EC 1.1.1.100), encoded by CP022412_2_1131.
- H+ + NADPH + 5-methyl-3-oxo-hexanoyl-ACP ⇌ NADP + 5-methyl-3-hydroxy-hexanoyl-ACP in the cytosol. 5-methyl-3-oxo-hexanoyl-ACP:NADP+ oxidoreductase (EC 1.1.1.100), encoded by CP022412_2_1131.
- H+ + NADPH + 7-methyl-3-oxo-octanoyl-ACP ⇌ NADP + 7-methyl-3-hydroxy-octanoyl-ACP in the cytosol. 7-methyl-3-oxo-octanoyl-ACP:NADP+ oxidoreductase (EC 1.1.1.100), encoded by CP022412_2_1131.
- H+ + NADPH + 9-methyl-3-oxo-decanoyl-ACP ⇌ NADP + 9-methyl-3-hydroxy-decanoyl-ACP in the cytosol. 9-methyl-3-oxo-decanoyl-ACP:NADP+ oxidoreductase (EC 1.1.1.100), encoded by CP022412_2_1131.
- H+ + NADPH + 11-methyl-3-oxo-dodecanoyl-ACP ⇌ NADP + 11-methyl-3-hydroxy-dodecanoyl-ACP in the cytosol. 11-methyl-3-oxo-dodecanoyl-ACP:NADP+ oxidoreductase (EC 1.1.1.100), encoded by CP022412_2_1131.
- H+ + NADPH + 13-methyl-3-oxo-tetra-decanoyl-ACP ⇌ NADP + 13-methyl-3-hydroxy-tetra-decanoyl-ACP in the cytosol. 13-methyl-3-oxo-tetra-decanoyl-ACP:NADP+ oxidoreductase (EC 1.1.1.100), encoded by CP022412_2_1131.
- H+ + NADPH + 15-methyl-3-oxo-hexa-decanoyl-ACP ⇌ NADP + 15-methyl-3-hydroxy-hexa-decanoyl-ACP in the cytosol. 15-methyl-3-oxo-hexa-decanoyl-ACP:NADP+ oxidoreductase (EC 1.1.1.100), encoded by CP022412_2_1131.
- H+ + NADPH + 4-methyl-3-oxo-pentanoyl-ACP ⇌ NADP + 4-methyl-3-hydroxy-pentanoyl-ACP in the cytosol. 4-methyl-3-oxo-pentanoyl-ACP:NADP+ oxidoreductase (EC 1.1.1.100), encoded by CP022412_2_1131.
- H+ + NADPH + 6-methyl-3-oxo-heptanoyl-ACP ⇌ NADP + 6-methyl-3-hydroxy-heptanoyl-ACP in the cytosol. 6-methyl-3-oxo-heptanoyl-ACP:NADP+ oxidoreductase (EC 1.1.1.100), encoded by CP022412_2_1131.
- H+ + NADPH + 8-methyl-3-oxo-nonanoyl-ACP ⇌ NADP + 8-methyl-3-hydroxy-nonanoyl-ACP in the cytosol. 8-methyl-3-oxo-nonanoyl-ACP:NADP+ oxidoreductase (EC 1.1.1.100), encoded by CP022412_2_1131.
- H+ + NADPH + 10-methyl-3-oxo-undecanoyl-ACP ⇌ NADP + 10-methyl-3-hydroxy-undecanoyl-ACP in the cytosol. 10-methyl-3-oxo-undecanoyl-ACP:NADP+ oxidoreductase (EC 1.1.1.100), encoded by CP022412_2_1131.
- H+ + NADPH + 12-methyl-3-oxo-tridecanoyl-ACP ⇌ NADP + 12-methyl-3-hydroxy-tridecanoyl-ACP in the cytosol. 12-methyl-3-oxo-tridecanoyl-ACP:NADP+ oxidoreductase (EC 1.1.1.100), encoded by CP022412_2_1131.
- H+ + NADPH + 14-methyl-3-oxo-pentadecanoyl-ACP ⇌ NADP + 14-methyl-3-hydroxy-pentadecanoyl-ACP in the cytosol. 14-methyl-3-oxo-pentadecanoyl-ACP:NADP+ oxidoreductase (EC 1.1.1.100), encoded by CP022412_2_1131.
- H+ + NADPH + 3-Oxooctodecanoyl-ACP ⇌ NADP + 3-Hydroxyoctodecanoyl-ACP in the cytosol. 3-Hydroxyoctodecanoyl-ACP:NADP+ oxidoreductase (EC 1.1.1.100), encoded by CP022412_2_1131.
- H+ + NADH + trans-2,3-Dehydroacyl-[acyl-carrier protein] → NAD + Acyl-[acyl-carrier protein] in the cytosol. acyl-[acyl-carrier-protein]:NAD+ oxidoreductase (EC 1.3.1.9), encoded by CP022412_2_3154.
- R-3-hydroxypalmitoyl-acyl-carrierprotein- ⇌ H2O + 2-Hexadecenoyl-[acyl-carrier protein] in the cytosol. (3R)-3-Hydroxypalmitoyl-[acyl-carrier protein] hydro-lyase (EC 4.2.1.59), encoded by CP022412_2_1436.
- H+ + NADH + (2E)-Octadecenoyl-[acp] → NAD + Stearoyl-[acyl-carrier protein] in the cytosol. rxn07579 (EC 1.3.1.9), encoded by CP022412_2_3154.
- H2O + Stearoyl-[acyl-carrier protein] → H+ + ACP + ocdca in the cytosol. RXN-9548 (EC 3.1.2.14), no gene assigned.
- ATP + CoA + ocdca → H+ + AMP + PPi + strcoa in the cytosol. acyl-coenzyme A ligase (EC 6.2.1.2, 6.2.1.3), encoded by CP022412_2_1114 or CP022412_2_421 or CP022412_2_980.
- H+ + Malonyl-acyl-carrierprotein- + cis-dec-3-enoyl-[acyl-carrier protein] → CO2 + ACP + 3-oxo-cis-dodec-5-enoyl-[acyl-carrier protein] in the cytosol. 3-oxoacyl-[acyl-carrier-protein] synthase (n-C12:1) (EC 2.3.1.179, 2.3.1.41), encoded by CP022412_2_848.
- H+ + NADPH + 3-oxo-cis-dodec-5-enoyl-[acyl-carrier protein] ⇌ NADP + (R)-3-hydroxy-cis-dodec-5-enoyl-[acyl-carrier protein] in the cytosol. 3-oxoacyl-[acyl-carrier-protein] reductase (n-C12:1) (EC 1.1.1.100), encoded by CP022412_2_1131.
- (R)-3-hydroxy-cis-dodec-5-enoyl-[acyl-carrier protein] → H2O + trans-3-cis-5-dodecenoyl-[acyl-carrier protein] in the cytosol. 3-hydroxyacyl-[acyl-carrier-protein] dehydratase (n-C12:1) (EC 4.2.1.59), encoded by CP022412_2_1436.
- H+ + NADH + trans-3-cis-5-dodecenoyl-[acyl-carrier protein] ⇌ NAD + cis-dodec-5-enoyl-[acyl-carrier protein] in the cytosol. enoyl-[acyl-carrier-protein] reductase (NADH) (n-C12:1) (EC 1.3.1.9), encoded by CP022412_2_3154.
- H+ + Malonyl-acyl-carrierprotein- + cis-dodec-5-enoyl-[acyl-carrier protein] → CO2 + ACP + 3-oxo-cis-myristol-7-eoyl-[acyl-carrier protein] in the cytosol. 3-oxoacyl-[acyl-carrier-protein] synthase (n-C14:1) (EC 2.3.1.179, 2.3.1.41), encoded by CP022412_2_848.
- H+ + NADPH + 3-oxo-cis-myristol-7-eoyl-[acyl-carrier protein] ⇌ NADP + (R)-3-hydroxy-cis-myristol-7-eoyl-[acyl-carrier protein] in the cytosol. 3-oxoacyl-[acyl-carrier-protein] reductase (n-C14:1) (EC 1.1.1.100), encoded by CP022412_2_1131.
- (R)-3-hydroxy-cis-myristol-7-eoyl-[acyl-carrier protein] → H2O + trans-3-cis-7-myristoleoyl-[acyl-carrier protein] in the cytosol. 3-hydroxyacyl-[acyl-carrier-protein] dehydratase (n-C14:1) (EC 4.2.1.59), encoded by CP022412_2_1436.
- H+ + NADH + trans-3-cis-7-myristoleoyl-[acyl-carrier protein] ⇌ NAD + Tetradecenoyl-ACP in the cytosol. enoyl-[acyl-carrier-protein] reductase (NADH) (n-C14:1) (EC 1.3.1.9), encoded by CP022412_2_3154.
- H+ + Malonyl-acyl-carrierprotein- + Tetradecenoyl-ACP → CO2 + ACP + 3-oxo-cis-palm-9-eoyl-[acyl-carrier protein] in the cytosol. 3-oxoacyl-[acyl-carrier-protein] synthase (n-C16:1) (EC 2.3.1.179, 2.3.1.41), encoded by CP022412_2_848.
- H+ + NADPH + 3-oxo-cis-palm-9-eoyl-[acyl-carrier protein] ⇌ NADP + (R)-3-hydroxy-cis-palm-9-eoyl-[acyl-carrier protein] in the cytosol. 3-oxoacyl-[acyl-carrier-protein] reductase (n-C16:1) (EC 1.1.1.100), encoded by CP022412_2_1131.
- (R)-3-hydroxy-cis-palm-9-eoyl-[acyl-carrier protein] → H2O + trans-3-cis-9-palmitoleoyl-[acyl-carrier protein] in the cytosol. 3-hydroxyacyl-[acyl-carrier-protein] dehydratase (n-C16:1) (EC 4.2.1.59), encoded by CP022412_2_1436.
- H+ + NADH + trans-3-cis-9-palmitoleoyl-[acyl-carrier protein] ⇌ NAD + Hexadecenoyl-ACP in the cytosol. enoyl-[acyl-carrier-protein] reductase (NADH) (n-C16:1) (EC 1.3.1.9), encoded by CP022412_2_3154.
- H+ + Malonyl-acyl-carrierprotein- + Hexadecenoyl-ACP → CO2 + ACP + 3-oxo-cis-vacc-11-enoyl-[acyl-carrier protein] in the cytosol. 3-oxoacyl-[acyl-carrier-protein] synthase (n-C18:1) (EC 2.3.1.179, 2.3.1.41), encoded by CP022412_2_848.
- H+ + NADPH + 3-oxo-cis-vacc-11-enoyl-[acyl-carrier protein] ⇌ NADP + (R)-3-hydroxy-cis-vacc-11-enoyl-[acyl-carrier protein] in the cytosol. 3-oxoacyl-[acyl-carrier-protein] reductase (n-C18:1) (EC 1.1.1.100), encoded by CP022412_2_1131.
- (R)-3-hydroxy-cis-vacc-11-enoyl-[acyl-carrier protein] → H2O + trans-3-cis-11-vacceoyl-[acyl-carrier protein] in the cytosol. 3-hydroxyacyl-[acyl-carrier-protein] dehydratase (n-C18:1) (EC 4.2.1.59), encoded by CP022412_2_1436.
- H+ + NADH + trans-3-cis-11-vacceoyl-[acyl-carrier protein] ⇌ NAD + Octadecenoyl-ACP in the cytosol. enoyl-[acyl-carrier-protein] reductase (NADH) (n-C18:1) (EC 1.3.1.9), encoded by CP022412_2_3154.
- ATP [cytosol] + CoA [cytosol] + H+ [extracellular space] + Decanoate [extracellular space] → 2 H+ [cytosol] + AMP [cytosol] + PPi [cytosol] + Decanoyl-CoA [cytosol]. fatty-acid-CoA ligase (decanoate transport via vectoral Co-A coupling) (EC 6.2.1.2, 6.2.1.3), encoded by CP022412_2_1114 or CP022412_2_421 or CP022412_2_980.
- ATP [cytosol] + CoA [cytosol] + H+ [extracellular space] + ddca [extracellular space] → 2 H+ [cytosol] + AMP [cytosol] + PPi [cytosol] + Lauroyl-CoA [cytosol]. fatty-acid-CoA ligase (dodecanoate transport via vectoral Co-A coupling) (EC 6.2.1.2, 6.2.1.3), encoded by CP022412_2_1114 or CP022412_2_421 or CP022412_2_980.
- ATP [cytosol] + CoA [cytosol] + H+ [extracellular space] + Myristic acid [extracellular space] → 2 H+ [cytosol] + AMP [cytosol] + PPi [cytosol] + Myristoyl-CoA [cytosol]. fatty-acid-CoA ligase (tetradecanoate transport via vectoral Co-A coupling) (EC 6.2.1.2, 6.2.1.3), encoded by CP022412_2_1114 or CP022412_2_421 or CP022412_2_980.
- ATP [cytosol] + CoA [cytosol] + H+ [extracellular space] + tetradecenoate [extracellular space] → H+ [cytosol] + AMP [cytosol] + PPi [cytosol] + Tetradecenoyl-CoA [cytosol]. fatty-acid-CoA ligase (tetradecenoate transport via vectoral Co-A coupling) (EC 6.2.1.2, 6.2.1.3), encoded by CP022412_2_1114 or CP022412_2_421 or CP022412_2_980.
- ATP [cytosol] + CoA [cytosol] + H+ [extracellular space] + Palmitate [extracellular space] → 2 H+ [cytosol] + AMP [cytosol] + PPi [cytosol] + Palmitoyl-CoA [cytosol]. fatty-acid-CoA ligase (hexadecanoate transport via vectoral Co-A coupling) (EC 6.2.1.2, 6.2.1.3), encoded by CP022412_2_1114 or CP022412_2_421 or CP022412_2_980.
- ATP [cytosol] + CoA [cytosol] + H+ [extracellular space] + hexadecenoate [extracellular space] → H+ [cytosol] + AMP [cytosol] + PPi [cytosol] + Hexadecenoyl-CoA [cytosol]. fatty-acid-CoA ligase (hexadecenoate transport via vectoral Co-A coupling) (EC 6.2.1.2, 6.2.1.3), encoded by CP022412_2_1114 or CP022412_2_421 or CP022412_2_980.
- ATP [cytosol] + CoA [cytosol] + H+ [extracellular space] + ocdca [extracellular space] → 2 H+ [cytosol] + AMP [cytosol] + PPi [cytosol] + strcoa [cytosol]. fatty-acid-CoA ligase (octadecanoate transport via vectoral Co-A coupling) (EC 6.2.1.2, 6.2.1.3), encoded by CP022412_2_1114 or CP022412_2_421 or CP022412_2_980.
- ATP [cytosol] + CoA [cytosol] + H+ [extracellular space] + octadecenoate [extracellular space] → H+ [cytosol] + AMP [cytosol] + PPi [cytosol] + Octadecenoyl-CoA [cytosol]. fatty-acid-CoA ligase (octadecenoate transport via vectoral Co-A coupling) (EC 6.2.1.2, 6.2.1.3), encoded by CP022412_2_1114 or CP022412_2_421 or CP022412_2_980.
- ATP [cytosol] + CoA [cytosol] + H+ [extracellular space] + Hexanoate [extracellular space] → 2 H+ [cytosol] + AMP [cytosol] + PPi [cytosol] + Hexanoyl-CoA [cytosol]. fatty-acid-CoA ligase (hexanoate transport via vectoral Co-A coupling) (EC 6.2.1.2, 6.2.1.3), encoded by CP022412_2_1114 or CP022412_2_421 or CP022412_2_980.
- ATP [cytosol] + CoA [cytosol] + H+ [extracellular space] + octanoate [extracellular space] → 2 H+ [cytosol] + AMP [cytosol] + PPi [cytosol] + Octanoyl-CoA [cytosol]. fatty-acid-CoA ligase (octanoate transport via vectoral Co-A coupling) (EC 6.2.1.2, 6.2.1.3), encoded by CP022412_2_1114 or CP022412_2_421 or CP022412_2_980.
- ATP + CoA + octadecynoate → AMP + PPi + Octadecynoyl-CoA in the cytosol. fatty-acid--CoA ligase (octadecynoate) (EC 6.2.1.2, 6.2.1.3), encoded by CP022412_2_1114 or CP022412_2_421 or CP022412_2_980.
- H2O + Octadecanoyl-ACP → H+ + ACP + ocdca in the cytosol. fatty-acyl-ACP hydrolase (EC 3.1.2.14), no gene assigned.
- ATP + CoA + Fatty acid (Iso-C16:1) ⇌ H+ + AMP + PPi + Iso-C16:1 CoA in the cytosol. fatty-acid--CoA ligase (Iso-C16:1) (EC 6.2.1.2, 6.2.1.3), encoded by CP022412_2_1114 or CP022412_2_421 or CP022412_2_980.
- ATP + CoA + Fatty acid (Anteiso-C17:1) ⇌ H+ + AMP + PPi + Anteiso-C17:1 CoA in the cytosol. fatty-acid--CoA ligase (anteiso-C17:1) (EC 6.2.1.2, 6.2.1.3), encoded by CP022412_2_1114 or CP022412_2_421 or CP022412_2_980.
- ATP + CoA + Fatty acid (Iso-C17:1) ⇌ H+ + AMP + PPi + Iso-C17:1 CoA in the cytosol. fatty-acid--CoA ligase (Iso-C17:1) (EC 6.2.1.2, 6.2.1.3), encoded by CP022412_2_1114 or CP022412_2_421 or CP022412_2_980.
- ATP + CoA + fa1 → AMP + PPi + Iso-C14:0 CoA in the cytosol. fatty-acid--CoA ligase (Iso-C14:0) (EC 6.2.1.2, 6.2.1.3), encoded by CP022412_2_1114 or CP022412_2_421 or CP022412_2_980.
- ATP + CoA + fa4 → AMP + PPi + Anteiso-C15:0 CoA in the cytosol. fatty-acid--CoA ligase (anteiso-C15:0) (EC 6.2.1.2, 6.2.1.3), encoded by CP022412_2_1114 or CP022412_2_421 or CP022412_2_980.
- ATP + CoA + fa3 → AMP + PPi + Iso-C15:0 CoA in the cytosol. fatty-acid--CoA ligase (Iso-C15:0) (EC 6.2.1.2, 6.2.1.3), encoded by CP022412_2_1114 or CP022412_2_421 or CP022412_2_980.
- ATP + CoA + fa6 → AMP + PPi + Iso-C16:0 CoA in the cytosol. fatty-acid--CoA ligase (Iso-C16:0) (EC 6.2.1.2, 6.2.1.3), encoded by CP022412_2_1114 or CP022412_2_421 or CP022412_2_980.
- ATP + CoA + fa11 → AMP + PPi + Iso-C17:0 CoA in the cytosol. fatty-acid--CoA ligase (Iso-C17:0) (EC 6.2.1.2, 6.2.1.3), encoded by CP022412_2_1114 or CP022412_2_421 or CP022412_2_980.
- ATP + CoA + Oleate → H+ + AMP + PPi + cis-octadec-9-enoyl-coa in the cytosol. acyl coa transferase (c18:1(c9)) (EC 6.2.1.2, 6.2.1.3), encoded by CP022412_2_1114 or CP022412_2_421 or CP022412_2_980.
- 12 H+ + 8 NADPH + 4 Malonyl-acyl-carrierprotein- + Iso-C6:0 ACP → 4 CO2 + 4 H2O + 8 NADP + 4 ACP + Iso-C14:0 ACP in the cytosol. b-ketoacyl synthetase (Iso-C14:0) (EC 2.3.1.179, 2.3.1.41), encoded by CP022412_2_848.
- 12 H+ + 8 NADPH + 4 Malonyl-acyl-carrierprotein- + Iso-C7:0 ACP → 4 CO2 + 4 H2O + 8 NADP + 4 ACP + iso-C15:0 ACP in the cytosol. b-ketoacyl synthetase (Iso-C15:0) (EC 2.3.1.179, 2.3.1.41), encoded by CP022412_2_848.
- 15 H+ + 10 NADPH + 5 Malonyl-acyl-carrierprotein- + Fatty Acid (n-C5:0 ACP) → 5 CO2 + 5 H2O + 10 NADP + 5 ACP + pentadecanoyl-ACP (n-C15:0ACP) in the cytosol. b-ketoacyl synthetase (C15:0) (EC 2.3.1.179, 2.3.1.41), encoded by CP022412_2_848.
- 15 H+ + 10 NADPH + 5 Malonyl-acyl-carrierprotein- + Iso-C6:0 ACP → 5 CO2 + 5 H2O + 10 NADP + 5 ACP + Iso-C16:0 ACP in the cytosol. b-ketoacyl synthetase (Iso-C16:0) (EC 2.3.1.179, 2.3.1.41), encoded by CP022412_2_848.
- 18 H+ + 12 NADPH + 6 Malonyl-acyl-carrierprotein- + Fatty Acid (n-C5:0 ACP) → 6 CO2 + 6 H2O + 12 NADP + 6 ACP + heptadecanoyl-ACP (n-C17:0ACP) in the cytosol. b-ketoacyl synthetase (C17:0) (EC 2.3.1.179, 2.3.1.41), encoded by CP022412_2_848.

Genes: CP022412_2_1114, CP022412_2_421, CP022412_2_980, CP022412_2_3154, CP022412_2_1436, CP022412_2_1131, CP022412_2_1161, CP022412_2_2322, CP022412_2_848, CP022412_2_2307, CP022412_2_234

Subsystem: palmitate biosynthesis II (type II fatty acid synthase)